One subsystem of SRR9274813.asm1 (Gibbons-Lab/2021_microbiome_course_data), a genome-scale metabolic model of an organism or community that the file does not name: 77 reactions and 2 genes.
The model file names no subsystems; reactions are grouped by the subsystem or pathway that their identifiers have in BiGG, VMH, KEGG or MetaCyc, so a group may be only a fragment of its pathway.

reaction | equation | compartment | EC | gene rule | PMID
(R)-Propane-1,2-diol transport via diffusion (extracellular to periplasm) | (R)-Propane-1,2-diol [extracellular space] <=> (R)-Propane-1,2-diol [periplasm] | several | - | - | -
3AMP transport via diffusion (extracellular to periplasm) | 3 AMP [extracellular space] <=> 3 AMP [periplasm] | several | - | - | -
3CMP transport via diffusion (extracellular to periplasm) | 3 CMP [extracellular space] <=> 3 CMP [periplasm] | several | - | - | -
3GMP transport via diffusion (extracellular to periplasm) | Guanosine 3 phosphate [extracellular space] <=> Guanosine 3 phosphate [periplasm] | several | - | - | -
3UMP transport via diffusion (extracellular to periplasm) | 3 UMP [extracellular space] <=> 3 UMP [periplasm] | several | - | - | -
5-Dehydro-D-gluconate transport via diffusion (extracellular to periplasm) | 5-Dehydro-D-gluconate [extracellular space] <=> 5-Dehydro-D-gluconate [periplasm] | several | - | - | -
4-aminobutyrate transport via diffusion (extracellular to periplasm) | 4-Aminobutanoate [extracellular space] <=> 4-Aminobutanoate [periplasm] | several | - | - | -
N-Acetyl-D-glucosamine transport via diffusion (extracellular to periplasm) | N-Acetyl-D-glucosamine [extracellular space] <=> N-Acetyl-D-glucosamine [periplasm] | several | - | - | -
Adenine transport via diffusion (extracellular to periplasm) | Adenine [extracellular space] <=> Adenine [periplasm] | several | - | - | -
D-alanyl-D-alanine (DalaDala) transport via diffusion (extracellular to periplasm) | D-Alanyl-D-alanine [extracellular space] <=> D-Alanyl-D-alanine [periplasm] | several | - | - | -
L-alanine transport via diffusion (extracellular to periplasm) | L-Alanine [extracellular space] <=> L-Alanine [periplasm] | several | - | - | -
AMP transport via diffusion (extracellular to periplasm) | AMP [extracellular space] <=> AMP [periplasm] | several | - | - | -
GlcNAc-anhMurNAc transport via diffusion (extracellular to periplasm) | N-Acetyl-D-glucosamine(anhydrous)N-Acetylmuramic acid [extracellular space] <=> N-Acetyl-D-glucosamine(anhydrous)N-Acetylmuramic acid [periplasm] | several | - | - | -
L-arginine transport via diffusion (extracellular to periplasm) | L-Arginine [extracellular space] <=> L-Arginine [periplasm] | several | - | - | -
Beta-alanine transport via diffusion (extracellular to periplasm) | Beta-Alanine [extracellular space] <=> Beta-Alanine [periplasm] | several | - | - | -
Calcium (Ca+2) transport via diffusion (extracellular to periplasm) | Calcium [extracellular space] <=> Calcium [periplasm] | several | 3.6.3.8 | - | -
Cadmium (Cd+2) transport via diffusion (extracellular to periplasm) | Cadmium [extracellular space] <=> Cadmium [periplasm] | several | - | - | -
Chitobiose transport via diffusion (extracellular to periplasm) | N,N'-diacetylchitobiose [extracellular space] <=> N,N'-diacetylchitobiose [periplasm] | several | - | - | -
Cellobiose transport transport via diffusion extracellular to periplasm | Cellobiose [extracellular space] <=> Cellobiose [periplasm] | several | - | - | -
CMP transport via diffusion (extracellular to periplasm) | CMP [extracellular space] <=> CMP [periplasm] | several | - | - | -
CO2 transport via diffusion (extracellular to periplasm) | CO2 [extracellular space] <=> CO2 [periplasm] | several | - | none (spontaneous) | -
L-carnitine transport via diffusion (extracellular to periplasm) | L-Carnitine [extracellular space] <=> L-Carnitine [periplasm] | several | - | - | -
D-serine transport via diffusion (extracellular to periplasm) | D-Serine [extracellular space] <=> D-Serine [periplasm] | several | - | - | -
Ethanolamine transport via diffusion (extracellular) | Ethanolamine [extracellular space] <=> Ethanolamine [periplasm] | several | - | - | -
Iron (II) transport via diffusion (extracellular to periplasm) | Fe2+ [extracellular space] <=> Fe2+ [periplasm] | several | - | k141_49_12 | -
D-glucose 1-phosphate transport via diffusion | D-Glucose 1-phosphate [extracellular space] <=> D-Glucose 1-phosphate [periplasm] | several | - | - | -
Glycero-3-phosphocholine transport via diffusion (extracellular to periplasm) | Sn-Glycero-3-phosphocholine [extracellular space] <=> Sn-Glycero-3-phosphocholine [periplasm] | several | - | - | -
Glycero-3-phosphoethanolamine transport via diffusion (extracellular to periplasm) | Sn-Glycero-3-phosphoethanolamine [extracellular space] <=> Sn-Glycero-3-phosphoethanolamine [periplasm] | several | - | - | -
Glycero-3-phospho-1-inositol transport via diffusion (extracellular to periplasm) | Sn-Glycero-3-phospho-1-inositol [extracellular space] <=> Sn-Glycero-3-phospho-1-inositol [periplasm] | several | - | - | -
D-gluconate transport via diffusion (extracellular to periplasm) | D-Gluconate [extracellular space] <=> D-Gluconate [periplasm] | several | - | - | -
L-glutamine transport via diffusion (extracellular to periplasm) | L-Glutamine [extracellular space] <=> L-Glutamine [periplasm] | several | - | - | -
Glycine betaine transport via diffusion (extracellular to periplasm) | Glycine betaine [extracellular space] <=> Glycine betaine [periplasm] | several | - | - | -
Glycerol-2-phosphate transport via diffusion (extracellular to periplasm) | Glycerol 2-phosphate [extracellular space] <=> Glycerol 2-phosphate [periplasm] | several | - | - | -
GMP transport via diffusion (extracellular to periplasm) | GMP [extracellular space] <=> GMP [periplasm] | several | - | - | -
Guanosine transport via diffusion (extracellular to periplasm) | Guanosine [extracellular space] <=> Guanosine [periplasm] | several | - | - | -
H2O transport via diffusion (extracellular to periplasm) | H2O [extracellular space] <=> H2O [periplasm] | several | - | none (spontaneous) | -
L-histidine transport via diffusion (extracellular to periplasm) | L-Histidine [extracellular space] <=> L-Histidine [periplasm] | several | - | - | -
Hexanoate transport via diffusion (extracellular to periplasm) | Hexanoate (n-C6:0) [extracellular space] <=> Hexanoate (n-C6:0) [periplasm] | several | - | - | -
L-idonate transport via diffusion (extracellular to periplasm) | L-Idonate [extracellular space] <=> L-Idonate [periplasm] | several | - | - | -
L-isoleucine transport via diffusion (extracellular to periplasm) | L-Isoleucine [extracellular space] <=> L-Isoleucine [periplasm] | several | - | - | -
L-alanyl-L-glutamate transport via diffusion (extracellular to periplasm) | L-alanine-L-glutamate [extracellular space] <=> L-alanine-L-glutamate [periplasm] | several | - | - | -
L-lysine transport via diffusion (extracellular to periplasm) | L-Lysine [extracellular space] <=> L-Lysine [periplasm] | several | - | - | -
D-mannose transport via diffusion (extracellular to periplasm) | D-Mannose [extracellular space] <=> D-Mannose [periplasm] | several | - | - | -
D-methionine transport via diffusion (extracellular to periplasm) | D-Methionine [extracellular space] <=> D-Methionine [periplasm] | several | - | - | -
L-methionine transport via diffusion (extracellular to periplasm) | L-Methionine [extracellular space] <=> L-Methionine [periplasm] | several | - | - | -
Magnesium (Mg+2) transport via diffusion (extracellular to periplasm) | Magnesium [extracellular space] <=> Magnesium [periplasm] | several | - | - | -
S-methyl-L-methionine transport via diffusion (extracellular to periplasm) | S-Methyl-L-methionine [extracellular space] <=> S-Methyl-L-methionine [periplasm] | several | - | - | -
Ammonia transport via diffusion (extracellular to periplasm) | Ammonium [extracellular space] <=> Ammonium [periplasm] | several | - | none (spontaneous) | -
Nitrite transport via diffusion (extracellular to periplasm) | Nitrite [extracellular space] <=> Nitrite [periplasm] | several | - | - | -
Nitrate transport via diffusion (extracellular to periplasm) | Nitrate [extracellular space] <=> Nitrate [periplasm] | several | - | - | -
Oxygen transport via diffusion (extracellular to periplasm) | O2 [extracellular space] <=> O2 [periplasm] | several | - | none (spontaneous) | -
Ornithine transport via diffusion (extracellular to periplasm) | Ornithine [extracellular space] <=> Ornithine [periplasm] | several | - | - | -
Phenethylacetaldehyde transport via diffusion (extracellular to periplasm) | Phenylacetaldehyde [extracellular space] <=> Phenylacetaldehyde [periplasm] | several | - | - | -
Phenethylamine transport via diffusion (extracellular to periplasm) | Phenethylamine [extracellular space] <=> Phenethylamine [periplasm] | several | - | - | -
Propionate transport via diffusion | Propionate (n-C3:0) [extracellular space] <=> Propionate (n-C3:0) [periplasm] | several | - | - | -
Phosphonate transport via diffusion (extracellular to periplasm) | Phosphonate [extracellular space] <=> Phosphonate [periplasm] | several | - | - | -
L-proline transport via diffusion (extracellular to periplasm) | L-Proline [extracellular space] <=> L-Proline [periplasm] | several | - | - | -
Phospho-L-serine transport via diffusion (extracellular to periplasm) | O-Phospho-L-serine [extracellular space] <=> O-Phospho-L-serine [periplasm] | several | - | - | -
Putrescine transport via diffusion (extracellular to periplasm) | Putrescine [extracellular space] <=> Putrescine [periplasm] | several | - | - | -
Ribose 5-phosphate transport via diffusion (extracellular to periplasm) | Alpha-D-Ribose 5-phosphate [extracellular space] <=> Alpha-D-Ribose 5-phosphate [periplasm] | several | - | - | -
Raffinose transport transport via diffusion extracellular to periplasm | Raffinose [extracellular space] <=> Raffinose [periplasm] | several | - | - | -
Selenate transport via diffusion (extracellular to periplasm) | Selenate [extracellular space] <=> Selenate [periplasm] | several | - | - | -
Shikimate transport via diffusion (extracellular to periplasm) | Shikimate [extracellular space] <=> Shikimate [periplasm] | several | - | - | -
Selenite transport via diffusion (extracellular to periplasm) | Selenite [extracellular space] <=> Selenite [periplasm] | several | - | - | -
Sulfite transport via diffusion (extracellular to periplasm) | Sulfite [extracellular space] <=> Sulfite [periplasm] | several | - | - | -
Sulfate transport via diffusion (extracellular to periplasm) | Sulfate [extracellular space] <=> Sulfate [periplasm] | several | - | - | -
Sucrose transport transport via diffusion (extracellular to periplasm) | Sucrose [extracellular space] <=> Sucrose [periplasm] | several | - | - | -
Sucrose transport via permease | Sucrose [periplasm] => Sucrose [cytosol] | several | - | k141_39_37 | -
Tetrathionate transport via diffusion extracellular to periplasm | Tetrathionate [extracellular space] <=> Tetrathionate [periplasm] | several | - | - | -
Phospho-L-threonine transport via diffusion (extracellular to periplasm) | L-Threonine O-3-phosphate [extracellular space] <=> L-Threonine O-3-phosphate [periplasm] | several | - | - | -
Trehalose transport via diffusion (extracellular to periplasm) | Trehalose [extracellular space] <=> Trehalose [periplasm] | several | - | - | -
UMP transport via diffusion (extracellular to periplasm) | UMP [extracellular space] <=> UMP [periplasm] | several | - | - | -
Uric acid transport | Urate [extracellular space] <=> Urate [periplasm] | several | - | - | -
Uracil transport via diffusion (extracellular to periplasm) | Uracil [extracellular space] <=> Uracil [periplasm] | several | - | - | -
L-valine transport via diffusion (extracellular to periplasm) | L-Valine [extracellular space] <=> L-Valine [periplasm] | several | - | - | -
Xanthine transport via diffusion (extracellular to periplasm) | Xanthine [extracellular space] <=> Xanthine [periplasm] | several | - | - | -
D-xylose transport via diffusion (extracellular to periplasm) | D-Xylose [extracellular space] <=> D-Xylose [periplasm] | several | - | - | -

Genes: k141_49_12, k141_39_37

Subsystem: Transport, Outer Membrane Porin